AGORA2 Klebsiella pneumoniae subsp pneumoniae KPNIH9: Fructose and mannose metabolism
Organism: Klebsiella pneumoniae subsp pneumoniae KPNIH9
28 reactions and 64 genes.
Reactions are grouped by the subsystem they have in other AGORA2 strains.

reaction | equation | compartment | EC | gene rule | PMID
ATP:D-allose 6-phosphotransferase | D-Allose + ATP <=> ADP + D-Allose 6-phosphate + H+ | cytoplasm | - | WP_004150816.1 | -
alpha-D-mannosyl-3-phosphoglycerate phosphohydrolase | 2-(alpha-D-Mannosyl)-3-phosphoglycerate + H2O <=> H+ + 2(alpha-D-Mannosyl)-D-glycerate + phosphate | cytoplasm | - | WP_002895164.1 | -
D-Fructose 2-phosphate phosphatase | beta-D-Fructose 2-phosphate + H2O <=> D-Fructose + H+ + phosphate | cytoplasm | - | WP_002911505.1 | -
Hexokinase (D-Fructose:ATP) | ATP + D-Fructose => ADP + D-Fructose 6-phosphate + H+ | cytoplasm | 2.7.1.1, 2.7.1.4 | - | -
ADP:D-fructose-6-phosphate 1-phosphotransferase | ADP + D-Fructose 6-phosphate <=> AMP + D-Fructose 1,6-bisphosphate + H+ | cytoplasm | - | WP_002882537.1 or KPNIH9_RS12995 or KPNIH9_RS21830 or KPNIH9_RS11515 or KPNIH9_RS24860 or WP_004153884.1 or WP_002886941.1 | -
mannitol-1-phosphate 5-dehydrogenase | D-Mannitol 1-phosphate + NAD+ <=> D-Fructose 6-phosphate + H+ + NADH | cytoplasm | 1.1.1.17 | KPNIH9_RS05510 or WP_004152045.1 or WP_004152045.1 or KPNIH9_RS05510 | -
Mannose-6-Phosphate Isomerase | D-Mannose 6-phosphate <=> D-Fructose 6-phosphate | cytoplasm | 5.3.1.8 | KPNIH9_RS11885 or KPNIH9_RS18130 or WP_002903312.1 | -
sorbitol-6-phosphate dehydrogenase | NAD+ + D-Sorbitol 6-phosphate <=> D-Fructose 6-phosphate + H+ + NADH | cytoplasm | 1.1.1.140 | KPNIH9_RS20380 or WP_002884614.1 or KPNIH9_RS08915 or WP_002884614.1 or KPNIH9_RS08915 or KPNIH9_RS20380 | -
Ketohexokinase | ATP + D-Fructose => ADP + D-Fructose 1-phosphate + H+ | cytoplasm | 2.7.1.3 | KPNIH9_RS00560 | -
D-Fructose 1-Phosphate D-Glyceraldehyde-3-Phosphate-Lyase | D-Fructose 1-phosphate <=> Dihydroxyacetone phosphate + D-Glyceraldehyde | cytoplasm | 4.1.2.13 | KPNIH9_RS16785 or KPNIH9_RS21825 | -
L-fuculose 1-phosphate aldolase | L-Fuculose 1-phosphate <=> Dihydroxyacetone phosphate + (S)-lactaldehyde | cytoplasm | 4.1.2.17 | KPNIH9_RS19815 or KPNIH9_RS23585 | -
Rhamnulose-1-phosphate aldolase | L-Rhamnulose 1-phosphate <=> Dihydroxyacetone phosphate + (S)-lactaldehyde | cytoplasm | 4.1.2.19 | WP_002882882.1 or KPNIH9_RS08095 | -
Triokinase | ATP + D-Glyceraldehyde => ADP + Glyceraldehyde 3-phosphate + H+ | cytoplasm | 2.7.1.28 | WP_002915222.1 or WP_002904836.1 or KPNIH9_RS11710 or KPNIH9_RS19935 | -
D-mannitol dehydrogenase | D-Mannitol + NAD+ <=> D-Fructose + H+ + NADH | cytoplasm | 1.1.1.67, 1.1.1.11 | WP_002912678.1 or KPNIH9_RS27500 | -
xylose isomerase | D-glucose <=> D-Fructose | cytoplasm | 5.3.1.5 | WP_002891476.1 or WP_002923185.1 or WP_002914200.1 or WP_002922139.1 or KPNIH9_RS05585 or KPNIH9_RS03770 or WP_002884631.1 or KPNIH9_RS08945 | -
ATP:erythritol 4-phosphotransferase | ATP + Erythritol <=> ADP + D-Erythritol 4-phosphate | cytoplasm | - | WP_002922944.1 or KPNIH9_RS13680 | -
Fructose-2, 6-Bisphosphate 2-Phosphatase | beta-D-fructofuranose 2,6-bisphosphate(4-) + H2O => D-Fructose 6-phosphate + phosphate | cytoplasm | 3.1.3.46 | KPNIH9_RS22390 or KPNIH9_RS07975 | -
L-fucose isomerase | L-fucose <=> L-fuculose | cytoplasm | 5.3.1.25 | WP_002915510.1 or KPNIH9_RS19805 | -
L-fuculokinase | ATP + L-fuculose => ADP + L-Fuculose 1-phosphate + H+ | cytoplasm | 2.7.1.51 | WP_004151082.1 or KPNIH9_RS19800 | -
Fucokinase | ATP + L-fucose => ADP + L-Fucose 1-phosphate + H+ | cytoplasm | 2.7.1.52 | WP_002917970.1 or KPNIH9_RS27230 or WP_002912941.1 | -
Hexokinase (D-Mannose:ATP) | ATP + D-Mannose => ADP + H+ + D-Mannose 6-phosphate | cytoplasm | 2.7.1.1, 2.7.1.7 | - | -
Alpha-galactosidase (EC 3.2.1.22) | H2O + mannotriose (beta-1,4) <=> D-Galactose + Melibiose | cytoplasm | 3.2.1.22 | WP_004151861.1 or KPNIH9_RS09415 or KPNIH9_RS08135 | -
L-rhamnose isomerase | L-Rhamnose <=> L-Rhamnulose | cytoplasm | 5.3.1.14 | WP_004150375.1 or KPNIH9_RS08090 or WP_004150375.1 or KPNIH9_RS08090 | -
rhamnulokinase | ATP + L-Rhamnulose => ADP + H+ + L-Rhamnulose 1-phosphate | cytoplasm | 2.7.1.5 | WP_002882885.1 or KPNIH9_RS08085 | -
D-Sorbitol Dehydrogenase (D-Fructose Producing) | NAD+ + D-glucitol => D-Fructose + H+ + NADH | cytoplasm | 1.1.1.14, 1.1.1.15 | - | -
D-Sorbitol oxidoreductase | NADP+ + D-glucitol <=> H+ + NADPH + L-Sorbose | cytoplasm | - | - | -
salicylaldehyde:NAD+ oxidoreductase | H2O + NAD+ + Salicylaldehyde <=> 2 H+ + NADH + Salicylic acid, o-Hydroxybenzoic acid | cytoplasm | - | WP_002920570.1 or WP_002913227.1 or KPNIH9_RS07530 or WP_002905425.1 or KPNIH9_RS16115 | -
L-sorbose 1-phosphate reductase | NADPH + L-Sorbose 1-phosphate <=> NADP+ + D-Sorbitol 6-phosphate | cytoplasm | 1.1.1.- | WP_002884587.1 or KPNIH9_RS08890 | -

Genes: WP_004150816.1, WP_002882537.1, KPNIH9_RS12995, KPNIH9_RS21830, KPNIH9_RS11515, KPNIH9_RS24860, WP_004153884.1, WP_002886941.1, WP_002895164.1, WP_002911505.1, WP_002922944.1, KPNIH9_RS13680, KPNIH9_RS16785, KPNIH9_RS21825, KPNIH9_RS22390, KPNIH9_RS07975, WP_002915510.1, KPNIH9_RS19805, WP_004151082.1, KPNIH9_RS19800, KPNIH9_RS19815, KPNIH9_RS23585, WP_002917970.1, KPNIH9_RS27230, WP_002912941.1, KPNIH9_RS00560, KPNIH9_RS05510, WP_004152045.1, KPNIH9_RS11885, KPNIH9_RS18130, WP_002903312.1, WP_004151861.1, KPNIH9_RS09415, KPNIH9_RS08135, WP_002912678.1, KPNIH9_RS27500, WP_004150375.1, KPNIH9_RS08090, WP_002882885.1, KPNIH9_RS08085, WP_002882882.1, KPNIH9_RS08095, KPNIH9_RS20380, WP_002884614.1, KPNIH9_RS08915, WP_002920570.1, WP_002913227.1, KPNIH9_RS07530, WP_002905425.1, KPNIH9_RS16115, WP_002884587.1, KPNIH9_RS08890, WP_002915222.1, WP_002904836.1, KPNIH9_RS11710, KPNIH9_RS19935, WP_002891476.1, WP_002923185.1, WP_002914200.1, WP_002922139.1, KPNIH9_RS05585, KPNIH9_RS03770, WP_002884631.1, KPNIH9_RS08945